Pyruvate metabolism in [Mannheimia] succiniciproducens MBEL55E
Subsystem of Mannheimia succiniciproducens MBEL55E (ModelSEED/ProjectNotebooks), a genome-scale metabolic model of [Mannheimia] succiniciproducens MBEL55E. It holds 8 reactions and 9 genes.
The model file names no subsystems; reactions are grouped by the subsystem or pathway that their identifiers have in BiGG, VMH, KEGG or MetaCyc, so a group may be only a fragment of its pathway.

1. (R)-S-Lactoylglutathione methylglyoxal-lyase (isomerizing), EC 4.4.1.5
   (R)-S-Lactoylglutathione <-> 2-Oxopropanal + GSH  (cytosol)
   Genes: peg_662

2. Acetyl-CoA:formate C-acetyltransferase, EC 2.3.1.54
   Formate + Acetyl-CoA <-> CoA + Pyruvate  (cytosol)
   Genes: peg_381

3. (R)-Lactate:NAD+ oxidoreductase, EC 1.1.1.28
   NAD + D-Lactate <-> NADH + Pyruvate + H+  (cytosol)
   Genes: peg_1959

4. Oxaloacetate carboxy-lyase, EC 1.1.1.38, 1.1.1.40, 4.1.1.112
   H+ + Oxaloacetate -> Pyruvate + CO2  (cytosol)
   Genes: peg_38 and peg_39

5. (S)-Malate:NADP+ oxidoreductase(oxaloacetate-decarboxylating), EC 1.1.1.40
   L-Malate + NADP -> Pyruvate + CO2 + NADPH  (cytosol)
   Genes: peg_371

6. S-(2-Hydroxyacyl)glutathione hydrolase, EC 3.1.2.6
   H2O + (R)-S-Lactoylglutathione -> H+ + D-Lactate + GSH  (cytosol)
   Genes: peg_886

7. Acetyl phosphate phosphohydrolase, EC 3.6.1.7
   H2O + Acetylphosphate -> Phosphate + Acetate + 2 H+  (cytosol)
   Genes: peg_794

8. Orthophosphate:oxaloacetate carboxyl-lyase (phosphorylating), EC 4.1.1.31
   Phosphate + 2 H+ + Oxaloacetate <-> H2O + Phosphoenolpyruvate + CO2  (cytosol)
   Genes: peg_954